One subsystem of EMBL GEMs Clostridium aerotolerans DSM 5434, a genome-scale metabolic model of Clostridium aerotolerans DSM 5434: 9 reactions and 13 genes.
The model file names no subsystems; reactions are grouped by the subsystem or pathway that their identifiers have in BiGG, VMH, KEGG or MetaCyc, so a group may be only a fragment of its pathway.

- Fumarate + H2O ⇌ L-Malate in the cytosol. Fumarase (EC 4.2.1.2), encoded by WP_026893005.1 and WP_026893006.1.
- FADH2 + Fumarate → FAD + Succinate in the cytosol. Succinate dehydrogenase (EC 1.3.5.1), encoded by WP_026891412.1 or WP_051629708.1.
- Citrate ⇌ Isocitrate in the cytosol. Aconitase (EC 4.2.1.3), encoded by WP_026890447.1.
- Cis-Aconitate + H2O ⇌ Isocitrate in the cytosol. Aconitase (half-reaction B, Isocitrate hydro-lyase) (EC 4.2.1.3), encoded by WP_026890447.1 or WP_026893326.1.
- Isocitrate + NADP+ ⇌ 2-Oxoglutarate + CO2 + NADPH in the cytosol. Isocitrate dehydrogenase (NADP) (EC 1.1.1.42), encoded by WP_026892241.1.
- 2-Oxoglutarate + CoA + Ferredoxin (oxidized form 4:2) → CO2 + H+ + Succinyl-CoA + Ferredoxin (reduced form 4:2) in the cytosol. Ferredoxin oxidoreductase, encoded by WP_026890063.1 and WP_026890064.1.
- Citrate ⇌ Cis-Aconitate + H2O in the cytosol. Aconitase (half-reaction A, Citrate hydro-lyase) (EC 4.2.1.3), encoded by WP_026890447.1 or WP_026893326.1.
- Citrate → Acetate + Oxaloacetate in the cytosol. Citrate lyase (EC 4.1.3.6), encoded by WP_026892208.1 and WP_026892209.1 and WP_026892210.1.
- Acetyl-CoA + H2O + Oxaloacetate → Citrate + CoA + H+ in the cytosol. Citrate synthase (EC 2.3.3.3), encoded by WP_026891241.1.

Subsystem: Citric Acid Cycle